Methane metabolism in Bacillus cereus B5 2
Subsystem of AGORA2 Bacillus cereus B5 2, a genome-scale metabolic model of Bacillus cereus B5 2, version 2.01. It holds 3 reactions and 2 genes.

reaction | equation | compartment | EC | gene rule | PMID
alpha,beta-Dihydroxyethyl-TPP:formaldehyde glycolaldehydetransferase | alpha,beta-Dihydroxyethyl-ThDP + formaldehyde <=> glycerone + H+ + Thiamine diphosphate | cytosol | - | WP_016086329.1 | -
D-Xylulose-5-phosphate:formaldehyde glycolaldehydetransferase | formaldehyde + D-xylulose 5-phosphate(2-) <=> glycerone + Glyceraldehyde 3-phosphate | cytosol | - | WP_016086329.1 | -
5,10-Methylenetetrahydromethanopterin: NADP+ Oxidoreductase | 5,10-Methylenetetrahydromethanopterin + NADP+ <=> 5,10-Methenyl-5,6,7,8-tetrahydromethanopterin + NADPH | cytosol | - | WP_000259557.1 | -

Genes: WP_016086329.1, WP_000259557.1